A KEGG organism pathway
Organism: Staphylococcus aureus subsp. aureus ST228/15532 (MRSA) (Prokaryotes > Bacteria > Bacilli > Staphylococcus)
Projected from a reference pathway through KEGG orthologs, so not all of it need apply to this organism.

[Interactions and regulation (reference wiring, genes placed by orthology)]
  SAI3T3_1011790 [iscS]/SAI3T3_1012540 [iscS] activates moeB.
  SAI3T3_1011790 [iscS]/SAI3T3_1012540 [iscS] activates thiI.

[Genes]
  SAI3T3_1011790: Iron-sulfur cofactor synthesis protein homolog [K04487; EC 2.8.1.7]
  SAI3T3_1012540: Aminotransferase class V [K04487; EC 2.8.1.7]
  trmU (SAI3T3_1011780): tRNA-specific=2-thiouridylase MnmA [K00566; EC 2.8.1.13]
  moaA (SAI3T3_1016730): Molybdenum cofactor biosynthesis protein A [K03639; EC 4.1.99.22]
  moeB (SAI3T3_1016790): Molybdopterin biosynthesis protein [K21029; EC 2.7.7.80]
  moaC (SAI3T3_1016770): Molybdenum cofactor biosynthesis protein C [K03637; EC 4.6.1.17]
  moaB (SAI3T3_1016780): Molybdenum cofactor biosynthesis protein B [K03638; EC 2.7.7.75]
  thiI (SAI3T3_1012530): Probable tRNA sulfurtransferase [K03151; EC 2.8.1.4]

This pathway is Sulfur relay system - Staphylococcus aureus subsp. aureus ST228/15532 (MRSA).
KEGG pathway sauk04122
Class: Genetic Information Processing > Folding, sorting and degradation
